Vibrio-natriegens-CCUG16371-LB-M9 (27410/27410-2020-group-project-group-7_vibrio-natriegens): genome-scale metabolic model of Vibrio natriegens
File Vibrio-natriegens-CCUG16371-LB-M9.xml in the GitHub repository 27410/27410-2020-group-project-group-7_vibrio-natriegens.
Description: This model was built with CarveMe version 1.4.0

The model has 2596 reactions, 1671 metabolites and 1371 genes. Metabolites by compartment: cytosol 986, periplasm 369, extracellular space 316.
The model file names no subsystems; reactions are grouped by the subsystem or pathway that their identifiers have in BiGG, VMH, KEGG or MetaCyc, so a group may be only a fragment of its pathway.

Subsystems (reactions, genes):
- Exchange and demand reactions: 312, 0
- Transport, Inner Membrane: 246, 211
- Transport, Outer Membrane Porin: 234, 11
- Glycerophospholipid metabolism: 177, 23
- Cofactor and Prosthetic Group Biosynthesis: 170, 177
- Alternate Carbon Metabolism: 141, 127
- Transport: 135, 184
- Nucleotide Salvage Pathway: 131, 81
- Cell Envelope Biosynthesis: 122, 44
- Membrane Lipid Metabolism: 61, 36
- Transport, Outer Membrane: 49, 21
- Inorganic Ion Transport and Metabolism: 48, 55
- Arginine and proline metabolism: 47, 41
- Transport, extracellular: 46, 49
- Oxidative Phosphorylation: 40, 62
- Lipopolysaccharide Biosynthesis / Recycling: 39, 30
- Murein Recycling: 32, 29
- Purine and Pyrimidine Biosynthesis: 24, 26
- Glycolysis / Gluconeogenesis: 23, 39
- Reactions with no subsystem: 22, 23
- Tyrosine, Tryptophan, and Phenylalanine Metabolism: 22, 26
- Valine, leucine, and isoleucine metabolism: 20, 20
- Methionine Metabolism: 20, 19
- Nitrogen metabolism: 17, 20
- Pyruvate metabolism: 15, 30
- Citric Acid Cycle: 14, 20
- Cysteine Metabolism: 14, 29
- Histidine metabolism: 14, 13
- Fatty acid synthesis: 14, 3
- PHAs Metabolism: 14, 2
- Aromatic Compounds Degradation, B Ketoadipate pathway: 13, 14
- Carbohydrates and related molecules: 13, 7
- Murein Biosynthesis: 13, 10
- Glycine and Serine Metabolism: 13, 24
- Threonine and Lysine Metabolism: 13, 19
- Pentose phosphate pathway: 13, 13
- Folate Metabolism: 11, 13
- Alanine and Aspartate Metabolism: 10, 13
- Membrane Metabolism: 9, 3
- Lysine metabolism: 8, 6
- Fatty Acid Metabolism: 8, 5
- Amino acids and related molecules: 8, 3
- 4 hydroxyphenylacetate catabolism: 7, 2
- Valine, leucine and isoleucine degradation: 7, 5
- Anaplerotic Reactions: 7, 11
- Energy Metabolism: 6, 6
- Glyoxylate and dicarboxylate metabolism: 6, 8
- Glutamate metabolism: 6, 11
- Amino Acid Metabolism: 5, 5
- Methylglyoxal Metabolism: 5, 6
- Fatty acid activation: 5, 3
- NAD Metabolism: 5, 3
- Lipids: 4, 3
- Vitamins and Cofactor Biosynthesis: 4, 2
- Butanoate metabolism: 4, 3
- Glycine, serine and threonine metabolism: 4, 5
- Starch and sucrose metabolism: 4, 3
- Phosphate and sulfur: 4, 1
- Mannan Metabolism: 4, 1
- Xylan Metabolism: 4, 2
- Aromatic Acid Breakdown: 3, 6
- Fatty Acid Degradation: 3, 5
- Glycerolipid metabolism: 3, 5
- Sulfur metabolism: 3, 4
- ATP-driven transport: 3, 13
- Aromatic Compound degradation: 3, 1
- Other Amino Acid Metabolism: 3, 4
- Galactose metabolism: 3, 2
- Glycine, serine, alanine, and threonine metabolism: 3, 3
- Glyoxylate Metabolism: 3, 3
- Tyrosine metabolism: 2, 1
- Propanoate metabolism: 2, 5
- Alternate Carbon and Nitrogen source, Amines and Polyamines Metabolism: 2, 2
- Nucleotide Metabolism: 2, 2
- Nucleotides: 2, 1
- Riboflavin metabolism: 2, 3
- Central Metabolism: 2, 4
- Glucan Metabolism: 2, 3
- Calvin cycle/Pentose phosphate pathway: 2, 2
- Nitrite metabolism: 2, 2
- Laminarine Metabolism: 2, 3
- Fructose and mannose metabolism: 2, 0
- Oxidoreduction of electron transfer metabolites: 2, 2
- Biomass and maintenance functions: 2, 3
- Respiration: 2, 2
- Pentose and glucuronate interconversions: 2, 2
- Benzoate degradation: 1, 2
- Urea cycle and metabolism of amino groups: 1, 2
- Alternate Carbon, Butanediol Metabolism: 1, 2
- Purine metabolism (De novo): 1, 1
- IMP Biosynthesis: 1, 2
- Stickland Reaction: 1, 1
- Redox Metabolism: 1, 3
- ARG transport: 1, 1
- Cellulose Metabolism: 1, 1
- Pyrimidine metabolism: 1, 1
- Phenylacetyl-CoA pathway: 1, 1
- Tetrahydrobiopterin: 1, 1
- Pyrimidine catabolism: 1, 1
- Methane metabolism: 1, 5
- Wood Ljungadhl Pathway: 1, 1
- Iron uptake and metabolism: 1, 3
- Membrane bioenergetics: 1, 1
- Photosynthesis: 1, 1
- Glutathione metabolism: 1, 1
- Terpenoid backbone biosynthesis: 1, 2
- Channel-type facilitator: 1, 5
- Polyprenyl Metabolism: 1, 1
- Inositol phosphate metabolism: 1, 0
- Inositol Metabolism: 1, 1
- Other: 1, 0
- Nitrate Reduction Pathway: 1, 1
- ORN transport: 1, 5
- Phenylalanine metabolism: 1, 6
- Homogentisate Pathway: 1, 1
- Putative Transporters: 1, 1
- Vitamin B6 metabolism: 1, 1
- Raffinose Metabolism: 1, 1
- Alternate Carbon source: 1, 0
- Carbon fixation: 1, 0
- PEP-dependent transporter: 1, 2
- Secondary transporters: 1, 1
- Glycogen and sucrose metabolism: 1, 1
- Alanine, aspartate and glutamate metabolism: 1, 1
- SUCC transport: 1, 1
- FUM transport: 1, 2
- Cofactor and Prosthetic Group Metabolism: 1, 4
- Thiamine metabolism: 1, 1
- Tryptophan metabolism: 1, 4
- Aminosugar metabolism: 1, 1
- UREA CYCLE: 1, 7
- Transport, ABC system: 1, 5
- Nucleotides and nucleic acids: 1, 3
- Aromatic Compounds Degradation, Toluene Pathway: 1, 1

Biomass reaction Biomass reaction: 0.000215957 10-Formyltetrahydrofolate + 0.497466 L-Alanine + 0.000215957 S-Adenosyl-L-methionine + 0.286451 L-Arginine + 0.233442 L-Asparagine + 0.233442 L-Aspartate + 52.4155 ATP + 0.00504062 Calcium + 0.00504062 Chloride + 0.000557809 Coenzyme A + 9.68419e-05 Co2+ + 0.129292 CTP + 0.000686609 Cu2+ + 0.0886878 L-Cysteine + 0.0253397 DATP + 0.0261638 DCTP + 0.0261638 DGTP + 0.0253397 DTTP + 0.000215957 Flavin adenine dinucleotide oxidized + 0.00650293 Fe2+ + 0.00756142 Fe3+ + 0.254849 L-Glutamine + 0.254849 L-Glutamate + 0.59329 Glycine + 0.208303 GTP + 47.0666 H2O + 0.0917461 L-Histidine + 0.281354 L-Isoleucine + 0.189029 Potassium + 0.436303 L-Leucine + 0.332324 L-Lysine + 0.148832 L-Methionine + 0.00840103 Magnesium + 0.000215957 5,10-Methylenetetrahydrofolate + 0.000669178 Mn2+ + 9.68419e-05 Menaquinol 8 + 0.00177318 Nicotinamide adenine dinucleotide + 0.000432883 Nicotinamide adenine dinucleotide phosphate + 0.179414 L-Phenylalanine + 0.214074 L-Proline + 0.000215957 Pyridoxal 5'-phosphate + 0.000215957 Riboflavin + 0.208977 L-Serine + 0.004201 Sulfate + 0.000215957 5,6,7,8-Tetrahydrofolate + 0.000215957 Thiamine diphosphate + 0.245675 L-Threonine + 0.0550478 L-Tryptophan + 0.133541 L-Tyrosine + 0.0968419 Undecaprenyl-diphospho-N-acetylmuramoyl-(N-acetylglucosamine)-L-ala-D-glu-meso-2,6-diaminopimeloyl-D-ala-D-ala + 0.139553 UTP + 0.409798 L-Valine + 0.000330231 Zinc => 52.2462 ADP + 52.2462 H+ + 52.242 Phosphate + 0.749462 Diphosphate